Lactobacillus casei 12A (Tjmoutinho/Lactobacillus): Transport
Organism: Lacticaseibacillus casei 12A
111 reactions and 121 genes.
The model file names no subsystems; reactions are grouped by the subsystem or pathway that their identifiers have in BiGG, VMH, KEGG or MetaCyc, so a group may be only a fragment of its pathway.

1. hydrogenase (ubiquinone-8: 2 protons), EC 1.18.99.1
   2 H+ [cytosol] + H2 [cytosol] + Ubiquinone-8 [cytosol] → 2 H+ [extracellular] + Ubiquinol-8 [cytosol]
   Genes: 1051650_._4_._peg_._2126 or 1051650_._4_._peg_._2886 or 1051650_._4_._peg_._2887 or 1051650_._4_._peg_._2890

2. L-methionine R-oxide transport via ABC system
   H2O [cytosol] + ATP [cytosol] + L-methionine R-oxide [extracellular] → ADP [cytosol] + Phosphate [cytosol] + H+ [cytosol] + L-methionine R-oxide [cytosol]
   Genes: (1051650_._4_._peg_._1128 or 1051650_._4_._peg_._1130 or 1051650_._4_._peg_._404) and 1051650_._4_._peg_._1132

3. Lead (Pb+2) ABC transporter
   H2O [cytosol] + ATP [cytosol] + Pb [cytosol] → ADP [cytosol] + Phosphate [cytosol] + H+ [cytosol] + Pb [extracellular]
   Genes: 1051650_._4_._peg_._1611 or 1051650_._4_._peg_._31 or 1051650_._4_._peg_._85

4. glycine transport in/out via proton symport, EC 2.A.3.1.-
   Glycine [extracellular] + H+ [extracellular] ⇌ Glycine [cytosol] + H+ [cytosol]
   Genes: 1051650_._4_._peg_._867

5. oligopeptide-transporting ATPase, EC 3.6.3.23, 3.A.1.5.-
   H2O [cytosol] + ATP [cytosol] + L-alanylglycine [extracellular] → ADP [cytosol] + Phosphate [cytosol] + H+ [cytosol] + L-alanylglycine [cytosol]
   Genes: (1051650_._4_._peg_._1005 or 1051650_._4_._peg_._1730 or 1051650_._4_._peg_._1952) or (1051650_._4_._peg_._1007 or 1051650_._4_._peg_._1733 or 1051650_._4_._peg_._1954) or (1051650_._4_._peg_._1004 or 1051650_._4_._peg_._1731 or 1051650_._4_._peg_._1953) or (1051650_._4_._peg_._1008 or 1051650_._4_._peg_._1161 or 1051650_._4_._peg_._153 or 1051650_._4_._peg_._1956 or 1051650_._4_._peg_._2744 or 1051650_._4_._peg_._287)

6. Dipeptide transport via ABC system (ala-thr), EC 3.A.1.5.-
   H2O [cytosol] + ATP [cytosol] + ala-L-Thr-L [extracellular] → ADP [cytosol] + Phosphate [cytosol] + H+ [cytosol] + ala-L-Thr-L [cytosol]
   Genes: (1051650_._4_._peg_._1005 or 1051650_._4_._peg_._1730 or 1051650_._4_._peg_._1952) or (1051650_._4_._peg_._1007 or 1051650_._4_._peg_._1733 or 1051650_._4_._peg_._1954) or (1051650_._4_._peg_._1004 or 1051650_._4_._peg_._1731 or 1051650_._4_._peg_._1953) or (1051650_._4_._peg_._1008 or 1051650_._4_._peg_._1161 or 1051650_._4_._peg_._153 or 1051650_._4_._peg_._1956 or 1051650_._4_._peg_._2744 or 1051650_._4_._peg_._287)

7. Dipeptide transport via ABC system (ala-glu), EC 3.A.1.5.-
   H2O [cytosol] + ATP [cytosol] + ala-L-glu-L [extracellular] → ADP [cytosol] + Phosphate [cytosol] + H+ [cytosol] + ala-L-glu-L [cytosol]
   Genes: (1051650_._4_._peg_._1005 or 1051650_._4_._peg_._1730 or 1051650_._4_._peg_._1952) or (1051650_._4_._peg_._1007 or 1051650_._4_._peg_._1733 or 1051650_._4_._peg_._1954) or (1051650_._4_._peg_._1004 or 1051650_._4_._peg_._1731 or 1051650_._4_._peg_._1953) or (1051650_._4_._peg_._1008 or 1051650_._4_._peg_._1161 or 1051650_._4_._peg_._153 or 1051650_._4_._peg_._1956 or 1051650_._4_._peg_._2744 or 1051650_._4_._peg_._287)

8. salicin transport via PEP:Pyr PTS
   Phosphoenolpyruvate [cytosol] + Salicin [extracellular] ⇌ Pyruvate [cytosol] + Salicin-6P [cytosol]
   Genes: 1051650_._4_._peg_._1626 and 1051650_._4_._peg_._2112 and 1051650_._4_._peg_._2112 and 1051650_._4_._peg_._2112

9. D-glucosamine transport via PEP:Pyr PTS
   Phosphoenolpyruvate [cytosol] + GLUM [extracellular] ⇌ Pyruvate [cytosol] + D-Glucosamine phosphate [cytosol]
   Genes: 1051650_._4_._peg_._1626

10. D-fructose transport via PEP:Pyr PTS
   Phosphoenolpyruvate [cytosol] + D-Fructose [extracellular] ⇌ Pyruvate [cytosol] + D-fructose-1-phosphate [cytosol]
   Genes: 1051650_._4_._peg_._1288 and 1051650_._4_._peg_._1288 and 1051650_._4_._peg_._1288 and 1051650_._4_._peg_._1626

11. mannitol transport via PEP:Pyr PTS
   Phosphoenolpyruvate [cytosol] + D-Mannitol [extracellular] ⇌ Pyruvate [cytosol] + D-mannitol-1-phosphate [cytosol]
   Genes: (1051650_._4_._peg_._2849 or 1051650_._4_._peg_._373) and (1051650_._4_._peg_._2849 or 1051650_._4_._peg_._373) and 1051650_._4_._peg_._1626 and 1051650_._4_._peg_._2847

12. maltose transport via PEP:Pyr PTS
   Phosphoenolpyruvate [cytosol] + Maltose [extracellular] ⇌ Pyruvate [cytosol] + maltose-6-phosphate [cytosol]
   Genes: (1051650_._4_._peg_._2614 or 1051650_._4_._peg_._2615) and (1051650_._4_._peg_._2614 or 1051650_._4_._peg_._2615) and 1051650_._4_._peg_._1626

13. sucrose transport via PEP:Pyr PTS
   Phosphoenolpyruvate [cytosol] + Sucrose [extracellular] ⇌ Pyruvate [cytosol] + 6-Phosphosucrose [cytosol]
   Genes: 1051650_._4_._peg_._1626 and 1051650_._4_._peg_._1993 and 1051650_._4_._peg_._1993

14. Galactitol transport via PEP:Pyr PTS
   Phosphoenolpyruvate [cytosol] + Dulcose [extracellular] ⇌ Pyruvate [cytosol] + Galactitol 1-phosphate [cytosol]
   Genes: (1051650_._4_._peg_._2563 or 1051650_._4_._peg_._2631) and (1051650_._4_._peg_._2564 or 1051650_._4_._peg_._2633) and (1051650_._4_._peg_._2579 or 1051650_._4_._peg_._2632 or 1051650_._4_._peg_._273) and 1051650_._4_._peg_._1626

15. N-Acetyl-D-glucosamine transport via PEP:Pyr PTS
   Phosphoenolpyruvate [cytosol] + N-Acetyl-D-glucosamine [extracellular] ⇌ Pyruvate [cytosol] + N-Acetyl-D-glucosamine 6-phosphate [cytosol]
   Genes: 1051650_._4_._peg_._1626

16. arbutin transport via PEP:Pyr PTS
   Phosphoenolpyruvate [cytosol] + Ursin [extracellular] ⇌ Pyruvate [cytosol] + Arbutin-6P [cytosol]
   Genes: 1051650_._4_._peg_._1626 and 1051650_._4_._peg_._2112 and 1051650_._4_._peg_._2112 and 1051650_._4_._peg_._2112

17. D-sorbitol transport via PEP:Pyr PTS
   Phosphoenolpyruvate [cytosol] + Sorbitol [extracellular] ⇌ Pyruvate [cytosol] + Sorbitol 6-phosphate [cytosol]
   Genes: 1051650_._4_._peg_._1626 and 1051650_._4_._peg_._2659 and 1051650_._4_._peg_._2661

18. D-mannose transport via PEP:Pyr PTS
   Phosphoenolpyruvate [cytosol] + D-Mannose [extracellular] ⇌ Pyruvate [cytosol] + D-mannose-6-phosphate [cytosol]
   Genes: (1051650_._4_._peg_._2775 or 1051650_._4_._peg_._343) or ((1051650_._4_._peg_._2698 or 1051650_._4_._peg_._2777) and (1051650_._4_._peg_._2777 or 1051650_._4_._peg_._398) and 1051650_._4_._peg_._1626 and 1051650_._4_._peg_._2776)

19. D-glucose transport via PEP:Pyr PTS
   D-Glucose [extracellular] + Phosphoenolpyruvate [cytosol] ⇌ Pyruvate [cytosol] + D-glucose-6-phosphate [cytosol]
   Genes: 1051650_._4_._peg_._1626 or ((1051650_._4_._peg_._2614 or 1051650_._4_._peg_._2615) and (1051650_._4_._peg_._2614 or 1051650_._4_._peg_._2615))

20. trehalose transport via PEP:Pyr PTS
   Phosphoenolpyruvate [cytosol] + TRHL [extracellular] ⇌ Pyruvate [cytosol] + Trehalose 6-phosphate [cytosol]
   Genes: 1051650_._4_._peg_._1626 and 1051650_._4_._peg_._498 and 1051650_._4_._peg_._498

21. cellobiose transport via PEP:Pyr PTS
   Phosphoenolpyruvate [cytosol] + CELB [extracellular] ⇌ Pyruvate [cytosol] + cellobiose 6-phoshate [cytosol]
   Genes: ((1051650_._4_._peg_._1644 or 1051650_._4_._peg_._1969 or 1051650_._4_._peg_._2574 or 1051650_._4_._peg_._2763 or 1051650_._4_._peg_._438) and (1051650_._4_._peg_._1645 or 1051650_._4_._peg_._1965 or 1051650_._4_._peg_._2568 or 1051650_._4_._peg_._2766 or 1051650_._4_._peg_._437)) or (1051650_._4_._peg_._1646 or 1051650_._4_._peg_._2171 or 1051650_._4_._peg_._2569 or 1051650_._4_._peg_._2765 or 1051650_._4_._peg_._440)

22. Cadmium-translocating P-type ATPase, EC 3.6.3.3, 3.6.3.46, 3.A.3.-.-
   H2O [cytosol] + ATP [cytosol] + Cd2+ [cytosol] → ADP [cytosol] + Phosphate [cytosol] + H+ [cytosol] + Cd2+ [extracellular]
   Genes: 1051650_._4_._peg_._1611 or 1051650_._4_._peg_._31 or 1051650_._4_._peg_._85

23. ATP phosphohydrolase (glycerol-3-phosphate-importing), EC 3.6.3.20, 7.6.2.j
   H2O [cytosol] + ATP [cytosol] + Glycerol-3-phosphate [extracellular] → ADP [cytosol] + Phosphate [cytosol] + H+ [cytosol] + Glycerol-3-phosphate [cytosol]
   Genes: 1051650_._4_._peg_._2713 or 1051650_._4_._peg_._2711 or 1051650_._4_._peg_._2712

24. H2Ot5
   H2O [cytosol] → H2O [extracellular]

25. oligopeptide-transporting ATPase, EC 3.6.3.23, 3.A.1.5.-
   H2O [cytosol] + ATP [cytosol] + Cys-Gly [extracellular] → ADP [cytosol] + Phosphate [cytosol] + H+ [cytosol] + Cys-Gly [cytosol]
   Genes: (1051650_._4_._peg_._1005 or 1051650_._4_._peg_._1730 or 1051650_._4_._peg_._1952) or (1051650_._4_._peg_._1007 or 1051650_._4_._peg_._1733 or 1051650_._4_._peg_._1954) or (1051650_._4_._peg_._1004 or 1051650_._4_._peg_._1731 or 1051650_._4_._peg_._1953) or (1051650_._4_._peg_._1008 or 1051650_._4_._peg_._1161 or 1051650_._4_._peg_._153 or 1051650_._4_._peg_._1956 or 1051650_._4_._peg_._2744 or 1051650_._4_._peg_._287)

26. D-gluconate transport via proton symport, reversible
   H+ [extracellular] + GLCN [extracellular] ⇌ H+ [cytosol] + GLCN [cytosol]
   Genes: 1051650_._4_._peg_._217

27. Ammonia transport via diffusion
   NH3 [extracellular] ⇌ NH3 [cytosol]
   Genes: 1051650_._4_._peg_._522

28. hexanesulfonate transport via ABC system
   H2O [cytosol] + ATP [cytosol] + hexanesulfonate [extracellular] → ADP [cytosol] + Phosphate [cytosol] + H+ [cytosol] + hexanesulfonate [cytosol]
   Genes: 1051650_._4_._peg_._2369

29. iron (II) transport via ABC system
   H2O [cytosol] + ATP [cytosol] + Fe2+ [extracellular] → ADP [cytosol] + Phosphate [cytosol] + H+ [cytosol] + Fe2+ [cytosol]
   Genes: 1051650_._4_._peg_._2056

30. oligopeptide-transporting ATPase, EC 3.6.3.23, 3.A.1.5.-
   H2O [cytosol] + ATP [cytosol] + Gly-Met [extracellular] → ADP [cytosol] + Phosphate [cytosol] + H+ [cytosol] + Gly-Met [cytosol]
   Genes: (1051650_._4_._peg_._1005 or 1051650_._4_._peg_._1730 or 1051650_._4_._peg_._1952) or (1051650_._4_._peg_._1007 or 1051650_._4_._peg_._1733 or 1051650_._4_._peg_._1954) or (1051650_._4_._peg_._1004 or 1051650_._4_._peg_._1731 or 1051650_._4_._peg_._1953) or (1051650_._4_._peg_._1008 or 1051650_._4_._peg_._1161 or 1051650_._4_._peg_._153 or 1051650_._4_._peg_._1956 or 1051650_._4_._peg_._2744 or 1051650_._4_._peg_._287)

31. phosphate-transporting ATPase, EC 3.6.3.27, 3.A.1.7.-, 7.3.2.1
   H2O [cytosol] + ATP [cytosol] + Phosphate [extracellular] ⇌ ADP [cytosol] + 2 Phosphate [cytosol] + H+ [cytosol]
   Genes: (1051650_._4_._peg_._1229 or 1051650_._4_._peg_._758) and (1051650_._4_._peg_._761 or 1051650_._4_._peg_._762) and 1051650_._4_._peg_._759 and 1051650_._4_._peg_._760

32. nonpolar-amino-acid-transporting ATPase, EC 3.6.3.22
   H2O [cytosol] + ATP [cytosol] + L-Methionine [extracellular] → ADP [cytosol] + Phosphate [cytosol] + L-Methionine [cytosol] + H+ [cytosol]
   Genes: (1051650_._4_._peg_._1128 or 1051650_._4_._peg_._1130 or 1051650_._4_._peg_._404) and 1051650_._4_._peg_._1132

33. cytochrome oxidase bo3 (ubiquinol-8: 2.5 protons)
   0.5 O2 [cytosol] + 2.5 H+ [cytosol] + Ubiquinol-8 [cytosol] → H2O [cytosol] + 2.5 H+ [extracellular] + Ubiquinone-8 [cytosol]
   Genes: (1051650_._4_._peg_._2125 or 1051650_._4_._peg_._2886 or 1051650_._4_._peg_._2887 or 1051650_._4_._peg_._2890) and (1051650_._4_._peg_._2126 or 1051650_._4_._peg_._2886 or 1051650_._4_._peg_._2887 or 1051650_._4_._peg_._2890)

34. Choline ABC transport
   H2O [cytosol] + ATP [cytosol] + Choline sulfate [extracellular] → ADP [cytosol] + Phosphate [cytosol] + H+ [cytosol] + Choline sulfate [cytosol]
   Genes: 1051650_._4_._peg_._28

35. zinc transport via ABC system, EC 3.A.1.15.-, 7.2.2.s
   H2O [cytosol] + ATP [cytosol] + Zn2+ [extracellular] → ADP [cytosol] + Phosphate [cytosol] + Zn2+ [cytosol] + H+ [cytosol]
   Genes: 1051650_._4_._peg_._219

36. choline transport via ABC system
   H2O [cytosol] + ATP [cytosol] + Choline [extracellular] → ADP [cytosol] + Phosphate [cytosol] + H+ [cytosol] + Choline [cytosol]
   Genes: 1051650_._4_._peg_._28

37. oligopeptide-transporting ATPase, EC 3.6.3.23, 3.A.1.5.-
   H2O [cytosol] + ATP [cytosol] + ala-L-asp-L [extracellular] → ADP [cytosol] + Phosphate [cytosol] + H+ [cytosol] + ala-L-asp-L [cytosol]
   Genes: (1051650_._4_._peg_._1005 or 1051650_._4_._peg_._1730 or 1051650_._4_._peg_._1952) or (1051650_._4_._peg_._1007 or 1051650_._4_._peg_._1733 or 1051650_._4_._peg_._1954) or (1051650_._4_._peg_._1004 or 1051650_._4_._peg_._1731 or 1051650_._4_._peg_._1953) or (1051650_._4_._peg_._1008 or 1051650_._4_._peg_._1161 or 1051650_._4_._peg_._153 or 1051650_._4_._peg_._1956 or 1051650_._4_._peg_._2744 or 1051650_._4_._peg_._287)

38. melibiose transport in via symport
   H+ [extracellular] + Melibiose [extracellular] ⇌ H+ [cytosol] + Melibiose [cytosol]
   Genes: 1051650_._4_._peg_._2061

39. ethanesulfonate transport via ABC system
   H2O [cytosol] + ATP [cytosol] + ethanesulfonate [extracellular] → ADP [cytosol] + Phosphate [cytosol] + H+ [cytosol] + ethanesulfonate [cytosol]
   Genes: 1051650_._4_._peg_._2369

40. ATP phosphohydrolase (taurine-importing), EC 3.6.3.36, 3.A.1.17.-
   H2O [cytosol] + ATP [cytosol] + Taurine [extracellular] → ADP [cytosol] + Phosphate [cytosol] + H+ [cytosol] + Taurine [cytosol]
   Genes: 1051650_._4_._peg_._2369 or 1051650_._4_._peg_._119

41. 2-dehydro-3-deoxy-D-gluconate transport via proton symport, reversible
   H+ [extracellular] + 2-keto-3-deoxygluconate [extracellular] ⇌ H+ [cytosol] + 2-keto-3-deoxygluconate [cytosol]
   Genes: 1051650_._4_._peg_._2639

42. Gly-Phe ABC transporters, EC 3.A.1.5.-
   H2O [cytosol] + ATP [cytosol] + Gly-Phe [extracellular] → ADP [cytosol] + Phosphate [cytosol] + H+ [cytosol] + Gly-Phe [cytosol]
   Genes: (1051650_._4_._peg_._1005 or 1051650_._4_._peg_._1730 or 1051650_._4_._peg_._1952) or (1051650_._4_._peg_._1007 or 1051650_._4_._peg_._1733 or 1051650_._4_._peg_._1954) or (1051650_._4_._peg_._1004 or 1051650_._4_._peg_._1731 or 1051650_._4_._peg_._1953) or (1051650_._4_._peg_._1008 or 1051650_._4_._peg_._1161 or 1051650_._4_._peg_._153 or 1051650_._4_._peg_._1956 or 1051650_._4_._peg_._2744 or 1051650_._4_._peg_._287)

43. D-serine transport via proton symport, EC 2.A.3.1.-
   H+ [extracellular] + D-Serine [extracellular] ⇌ H+ [cytosol] + D-Serine [cytosol]
   Genes: 1051650_._4_._peg_._867

44. SERt2, EC 2.A.42.-.-
   L-Serine [extracellular] + H+ [extracellular] ⇌ L-Serine [cytosol] + H+ [cytosol]
   Genes: 1051650_._4_._peg_._867

45. D-methionine transport via ABC system, EC 7.4.2.j
   H2O [cytosol] + ATP [cytosol] + D-Methionine [extracellular] → ADP [cytosol] + Phosphate [cytosol] + H+ [cytosol] + D-Methionine [cytosol]
   Genes: (1051650_._4_._peg_._1128 or 1051650_._4_._peg_._1130 or 1051650_._4_._peg_._404) and 1051650_._4_._peg_._1132

46. Butyro-betaine ABC transport
   H2O [cytosol] + ATP [cytosol] + Butyro-betaine [extracellular] → ADP [cytosol] + Phosphate [cytosol] + H+ [cytosol] + Butyro-betaine [cytosol]
   Genes: (1051650_._4_._peg_._2072 or 1051650_._4_._peg_._2529 or 1051650_._4_._peg_._310) and (1051650_._4_._peg_._2073 or 1051650_._4_._peg_._2529 or 1051650_._4_._peg_._310) and (1051650_._4_._peg_._2074 or 1051650_._4_._peg_._2528 or 1051650_._4_._peg_._311)

47. Gly-Cys ABC transporters, EC 3.A.1.5.-
   H2O [cytosol] + ATP [cytosol] + Gly-Cys [extracellular] → ADP [cytosol] + Phosphate [cytosol] + H+ [cytosol] + Gly-Cys [cytosol]
   Genes: (1051650_._4_._peg_._1005 or 1051650_._4_._peg_._1730 or 1051650_._4_._peg_._1952) or (1051650_._4_._peg_._1007 or 1051650_._4_._peg_._1733 or 1051650_._4_._peg_._1954) or (1051650_._4_._peg_._1004 or 1051650_._4_._peg_._1731 or 1051650_._4_._peg_._1953) or (1051650_._4_._peg_._1008 or 1051650_._4_._peg_._1161 or 1051650_._4_._peg_._153 or 1051650_._4_._peg_._1956 or 1051650_._4_._peg_._2744 or 1051650_._4_._peg_._287)

48. Xanthine ion-coupled transport, EC 2.A.40.-.-
   H+ [extracellular] + XAN [extracellular] ⇌ H+ [cytosol] + XAN [cytosol]
   Genes: 1051650_._4_._peg_._1867

49. oligopeptide-transporting ATPase, EC 3.6.3.23, 3.A.1.5.-
   H2O [cytosol] + ATP [cytosol] + Gly-Gln [extracellular] → ADP [cytosol] + Phosphate [cytosol] + H+ [cytosol] + Gly-Gln [cytosol]
   Genes: (1051650_._4_._peg_._1005 or 1051650_._4_._peg_._1730 or 1051650_._4_._peg_._1952) or (1051650_._4_._peg_._1007 or 1051650_._4_._peg_._1733 or 1051650_._4_._peg_._1954) or (1051650_._4_._peg_._1004 or 1051650_._4_._peg_._1731 or 1051650_._4_._peg_._1953) or (1051650_._4_._peg_._1008 or 1051650_._4_._peg_._1161 or 1051650_._4_._peg_._153 or 1051650_._4_._peg_._1956 or 1051650_._4_._peg_._2744 or 1051650_._4_._peg_._287)

50. riboflavin transport in via proton symport
   H+ [extracellular] + Riboflavin [extracellular] ⇌ H+ [cytosol] + Riboflavin [cytosol]
   Genes: 1051650_._4_._peg_._1312

51. ATP phosphohydrolase (disaccharide-importing), EC 3.6.3.18
   H2O [cytosol] + ATP [cytosol] + Amylotriose [extracellular] → ADP [cytosol] + Phosphate [cytosol] + H+ [cytosol] + Amylotriose [cytosol]
   Genes: 1051650_._4_._peg_._823

52. D-alanine transport via proton symport, EC 2.A.3.1.-
   H+ [extracellular] + D-Alanine [extracellular] ⇌ H+ [cytosol] + D-Alanine [cytosol]
   Genes: 1051650_._4_._peg_._867 or 1051650_._4_._peg_._867

53. monosaccharide-transporting ATPase, EC 3.6.3.17
   H2O [cytosol] + ATP [cytosol] + Thyminose [extracellular] → ADP [cytosol] + Phosphate [cytosol] + H+ [cytosol] + Thyminose [cytosol]
   Genes: 1051650_._4_._peg_._303 and 1051650_._4_._peg_._304 and 1051650_._4_._peg_._305

54. Maltose-ABC transport, EC 3.6.3.18, 3.6.3.19, 3.A.1.1.-
   H2O [cytosol] + ATP [cytosol] + Maltose [extracellular] → ADP [cytosol] + Phosphate [cytosol] + H+ [cytosol] + Maltose [cytosol]
   Genes: 1051650_._4_._peg_._823

55. Isethionate transport via ABC system
   H2O [cytosol] + ATP [cytosol] + Isethionate [extracellular] → ADP [cytosol] + Phosphate [cytosol] + H+ [cytosol] + Isethionate [cytosol]
   Genes: 1051650_._4_._peg_._2369

56. butanesulfonate transport via ABC system
   H2O [cytosol] + ATP [cytosol] + butanesulfonate [extracellular] → ADP [cytosol] + Phosphate [cytosol] + H+ [cytosol] + butanesulfonate [cytosol]
   Genes: 1051650_._4_._peg_._2369

57. L-lysine reversible transport via proton symport
   L-Lysine [extracellular] + H+ [extracellular] ⇌ L-Lysine [cytosol] + H+ [cytosol]
   Genes: 1051650_._4_._peg_._1682 or 1051650_._4_._peg_._355

58. Glycine betaine transport via ABC system, EC 3.A.1.12.-
   H2O [cytosol] + ATP [cytosol] + BET [extracellular] → ADP [cytosol] + Phosphate [cytosol] + H+ [cytosol] + BET [cytosol]
   Genes: ((1051650_._4_._peg_._2072 or 1051650_._4_._peg_._2529 or 1051650_._4_._peg_._310) and (1051650_._4_._peg_._2073 or 1051650_._4_._peg_._2529 or 1051650_._4_._peg_._310) and (1051650_._4_._peg_._2074 or 1051650_._4_._peg_._2528 or 1051650_._4_._peg_._311)) or (1051650_._4_._peg_._2074 or 1051650_._4_._peg_._2528 or 1051650_._4_._peg_._311)

59. Gly-Try ABC transporters, EC 3.A.1.5.-
   H2O [cytosol] + ATP [cytosol] + Gly-Tyr [extracellular] → ADP [cytosol] + Phosphate [cytosol] + H+ [cytosol] + Gly-Tyr [cytosol]
   Genes: (1051650_._4_._peg_._1005 or 1051650_._4_._peg_._1730 or 1051650_._4_._peg_._1952) or (1051650_._4_._peg_._1007 or 1051650_._4_._peg_._1733 or 1051650_._4_._peg_._1954) or (1051650_._4_._peg_._1004 or 1051650_._4_._peg_._1731 or 1051650_._4_._peg_._1953) or (1051650_._4_._peg_._1008 or 1051650_._4_._peg_._1161 or 1051650_._4_._peg_._153 or 1051650_._4_._peg_._1956 or 1051650_._4_._peg_._2744 or 1051650_._4_._peg_._287)

60. ATP phosphohydrolase (ferric-ion-transporting), EC 3.6.3.30, 7.2.2.e
   H2O [cytosol] + ATP [cytosol] + fe3 [extracellular] → ADP [cytosol] + Phosphate [cytosol] + H+ [cytosol] + fe3 [cytosol]

61. Proton sodium antiport
   H+ [cytosol] + Na+ [extracellular] ⇌ H+ [extracellular] + Na+ [cytosol]
   Genes: 1051650_._4_._peg_._628 or 1051650_._4_._peg_._513 or 1051650_._4_._peg_._513

62. manganese transport in via proton symport, EC 2.A.55.-.-
   Mn2+ [extracellular] + H+ [extracellular] → Mn2+ [cytosol] + H+ [cytosol]
   Genes: 1051650_._4_._peg_._1772 or 1051650_._4_._peg_._2327 or 1051650_._4_._peg_._2914

63. cobalt transport in/out via permease (no H+)
   Co2+ [cytosol] ⇌ Co2+ [extracellular]
   Genes: 1051650_._4_._peg_._2912 or 1051650_._4_._peg_._612 or 1051650_._4_._peg_._734

64. arsenobetaine transport in via ABC system
   H2O [cytosol] + ATP [cytosol] + ARSENOBETAINE [extracellular] → ADP [cytosol] + Phosphate [cytosol] + H+ [cytosol] + ARSENOBETAINE [cytosol]
   Genes: (1051650_._4_._peg_._2072 or 1051650_._4_._peg_._2529 or 1051650_._4_._peg_._310) and (1051650_._4_._peg_._2073 or 1051650_._4_._peg_._2529 or 1051650_._4_._peg_._310) and (1051650_._4_._peg_._2074 or 1051650_._4_._peg_._2528 or 1051650_._4_._peg_._311)

65. L-methionine S-oxide transport via ABC system
   H2O [cytosol] + ATP [cytosol] + L-Methionine S-oxide [extracellular] → ADP [cytosol] + Phosphate [cytosol] + H+ [cytosol] + L-Methionine S-oxide [cytosol]
   Genes: (1051650_._4_._peg_._1128 or 1051650_._4_._peg_._1130 or 1051650_._4_._peg_._404) and 1051650_._4_._peg_._1132

66. Mercury (Hg+2) ABC transporter
   H2O [cytosol] + ATP [cytosol] + Hg2+ [cytosol] → ADP [cytosol] + Phosphate [cytosol] + H+ [cytosol] + Hg2+ [extracellular]
   Genes: 1051650_._4_._peg_._1611 or 1051650_._4_._peg_._31 or 1051650_._4_._peg_._85

67. oligopeptide-transporting ATPase, EC 3.6.3.23, 3.A.1.5.-
   H2O [cytosol] + ATP [cytosol] + Ala-Leu [extracellular] → ADP [cytosol] + Phosphate [cytosol] + H+ [cytosol] + Ala-Leu [cytosol]
   Genes: (1051650_._4_._peg_._1005 or 1051650_._4_._peg_._1730 or 1051650_._4_._peg_._1952) or (1051650_._4_._peg_._1007 or 1051650_._4_._peg_._1733 or 1051650_._4_._peg_._1954) or (1051650_._4_._peg_._1004 or 1051650_._4_._peg_._1731 or 1051650_._4_._peg_._1953) or (1051650_._4_._peg_._1008 or 1051650_._4_._peg_._1161 or 1051650_._4_._peg_._153 or 1051650_._4_._peg_._1956 or 1051650_._4_._peg_._2744 or 1051650_._4_._peg_._287)

68. cysteate transport via ABC system
   H2O [cytosol] + ATP [cytosol] + L-Cysteate [extracellular] → ADP [cytosol] + Phosphate [cytosol] + H+ [cytosol] + L-Cysteate [cytosol]
   Genes: 1051650_._4_._peg_._2369

69. oligopeptide-transporting ATPase, EC 3.6.3.23
   H2O [cytosol] + ATP [cytosol] + gly-asp-L [extracellular] → ADP [cytosol] + Phosphate [cytosol] + H+ [cytosol] + gly-asp-L [cytosol]
   Genes: (1051650_._4_._peg_._1005 or 1051650_._4_._peg_._1730 or 1051650_._4_._peg_._1952) or (1051650_._4_._peg_._1007 or 1051650_._4_._peg_._1733 or 1051650_._4_._peg_._1954) or (1051650_._4_._peg_._1004 or 1051650_._4_._peg_._1731 or 1051650_._4_._peg_._1953) or (1051650_._4_._peg_._1008 or 1051650_._4_._peg_._1161 or 1051650_._4_._peg_._153 or 1051650_._4_._peg_._1956 or 1051650_._4_._peg_._2744 or 1051650_._4_._peg_._287)

70. MOPS transport via ABC system
   H2O [cytosol] + ATP [cytosol] + MOPS [extracellular] → ADP [cytosol] + Phosphate [cytosol] + H+ [cytosol] + MOPS [cytosol]
   Genes: 1051650_._4_._peg_._2369

71. cytochrome oxidase bd (menaquinol-8: 2 protons)
   0.5 O2 [cytosol] + 2 H+ [cytosol] + Menaquinol 8 [cytosol] → H2O [cytosol] + 2 H+ [extracellular] + Menaquinone 8 [cytosol]
   Genes: (1051650_._4_._peg_._2126 or 1051650_._4_._peg_._2886 or 1051650_._4_._peg_._2887 or 1051650_._4_._peg_._2890) or (1051650_._4_._peg_._2125 or 1051650_._4_._peg_._2886 or 1051650_._4_._peg_._2887 or 1051650_._4_._peg_._2890)

72. Crotono-betaine ABC transport
   H2O [cytosol] + ATP [cytosol] + crotonobetaine [extracellular] → ADP [cytosol] + Phosphate [cytosol] + H+ [cytosol] + crotonobetaine [cytosol]
   Genes: (1051650_._4_._peg_._2072 or 1051650_._4_._peg_._2529 or 1051650_._4_._peg_._310) and (1051650_._4_._peg_._2073 or 1051650_._4_._peg_._2529 or 1051650_._4_._peg_._310) and (1051650_._4_._peg_._2074 or 1051650_._4_._peg_._2528 or 1051650_._4_._peg_._311)

73. sulfoacetate transport via ABC system
   H2O [cytosol] + ATP [cytosol] + Sulfoacetate [extracellular] → ADP [cytosol] + Phosphate [cytosol] + H+ [cytosol] + Sulfoacetate [cytosol]
   Genes: 1051650_._4_._peg_._2369

74. Dipeptide transport via ABC system (gly-pro-L), EC 3.A.1.5.-
   H2O [cytosol] + ATP [cytosol] + gly-pro-L [extracellular] → ADP [cytosol] + Phosphate [cytosol] + H+ [cytosol] + gly-pro-L [cytosol]
   Genes: (1051650_._4_._peg_._1005 or 1051650_._4_._peg_._1730 or 1051650_._4_._peg_._1952) or (1051650_._4_._peg_._1007 or 1051650_._4_._peg_._1733 or 1051650_._4_._peg_._1954) or (1051650_._4_._peg_._1004 or 1051650_._4_._peg_._1731 or 1051650_._4_._peg_._1953) or (1051650_._4_._peg_._1008 or 1051650_._4_._peg_._1161 or 1051650_._4_._peg_._153 or 1051650_._4_._peg_._1956 or 1051650_._4_._peg_._2744 or 1051650_._4_._peg_._287)

75. maltohexaose transport via ABC system
   H2O [cytosol] + ATP [cytosol] + Maltohexaose [extracellular] → ADP [cytosol] + Phosphate [cytosol] + H+ [cytosol] + Maltohexaose [cytosol]
   Genes: 1051650_._4_._peg_._823

76. Gly-Leu ABC transporters, EC 3.A.1.5.-
   H2O [cytosol] + ATP [cytosol] + Gly-Leu [extracellular] → ADP [cytosol] + Phosphate [cytosol] + H+ [cytosol] + Gly-Leu [cytosol]
   Genes: (1051650_._4_._peg_._1005 or 1051650_._4_._peg_._1730 or 1051650_._4_._peg_._1952) or (1051650_._4_._peg_._1007 or 1051650_._4_._peg_._1733 or 1051650_._4_._peg_._1954) or (1051650_._4_._peg_._1004 or 1051650_._4_._peg_._1731 or 1051650_._4_._peg_._1953) or (1051650_._4_._peg_._1008 or 1051650_._4_._peg_._1161 or 1051650_._4_._peg_._153 or 1051650_._4_._peg_._1956 or 1051650_._4_._peg_._2744 or 1051650_._4_._peg_._287)

77. Biotin ABC transporter
   H2O [cytosol] + ATP [cytosol] + BIOT [extracellular] → ADP [cytosol] + Phosphate [cytosol] + H+ [cytosol] + BIOT [cytosol]
   Genes: 1051650_._4_._peg_._1855

78. ABC-type manganese permease complex, EC 3.6.3.35, 3.A.1.15.-, 7.2.2.c
   H2O [cytosol] + ATP [cytosol] + Mn2+ [extracellular] → ADP [cytosol] + Phosphate [cytosol] + Mn2+ [cytosol] + H+ [cytosol]
   Genes: 1051650_._4_._peg_._2337 and 1051650_._4_._peg_._2338 and 1051650_._4_._peg_._2339

79. O2 transport via diffusion
   O2 [extracellular] ⇌ O2 [cytosol]

80. Dipeptide transport via ABC system (gly-glu)
   H2O [cytosol] + ATP [cytosol] + gly-glu-L [extracellular] → ADP [cytosol] + Phosphate [cytosol] + H+ [cytosol] + gly-glu-L [cytosol]
   Genes: (1051650_._4_._peg_._1005 or 1051650_._4_._peg_._1730 or 1051650_._4_._peg_._1952) or (1051650_._4_._peg_._1007 or 1051650_._4_._peg_._1733 or 1051650_._4_._peg_._1954) or (1051650_._4_._peg_._1004 or 1051650_._4_._peg_._1731 or 1051650_._4_._peg_._1953) or (1051650_._4_._peg_._1008 or 1051650_._4_._peg_._1161 or 1051650_._4_._peg_._153 or 1051650_._4_._peg_._1956 or 1051650_._4_._peg_._2744 or 1051650_._4_._peg_._287)

81. methanesulfonate transport via ABC system
   H2O [cytosol] + ATP [cytosol] + methanesulfonate [extracellular] → ADP [cytosol] + Phosphate [cytosol] + H+ [cytosol] + methanesulfonate [cytosol]
   Genes: 1051650_._4_._peg_._2369

82. oligopeptide-transporting ATPase, EC 3.6.3.23, 3.A.1.5.-
   H2O [cytosol] + ATP [cytosol] + Ala-Gln [extracellular] → ADP [cytosol] + Phosphate [cytosol] + H+ [cytosol] + Ala-Gln [cytosol]
   Genes: (1051650_._4_._peg_._1005 or 1051650_._4_._peg_._1730 or 1051650_._4_._peg_._1952) or (1051650_._4_._peg_._1007 or 1051650_._4_._peg_._1733 or 1051650_._4_._peg_._1954) or (1051650_._4_._peg_._1004 or 1051650_._4_._peg_._1731 or 1051650_._4_._peg_._1953) or (1051650_._4_._peg_._1008 or 1051650_._4_._peg_._1161 or 1051650_._4_._peg_._153 or 1051650_._4_._peg_._1956 or 1051650_._4_._peg_._2744 or 1051650_._4_._peg_._287)

83. Uracil permease, EC 2.A.40.-.-
   H+ [extracellular] + Uracil [extracellular] ⇌ H+ [cytosol] + Uracil [cytosol]
   Genes: 1051650_._4_._peg_._1406

84. ATP phosphohydrolase (polar-amino-acid-importing), EC 3.6.3.21, 7.4.2.1
   H2O [cytosol] + ATP [cytosol] + L-Glutamine [extracellular] → ADP [cytosol] + Phosphate [cytosol] + L-Glutamine [cytosol] + H+ [cytosol]
   Genes: 1051650_._4_._peg_._1890 or 1051650_._4_._peg_._2795

85. Dipeptide transport via ABC system (met-ala), EC 3.A.1.5.-
   H2O [cytosol] + ATP [cytosol] + met-L-ala-L [extracellular] → ADP [cytosol] + Phosphate [cytosol] + H+ [cytosol] + met-L-ala-L [cytosol]
   Genes: (1051650_._4_._peg_._1005 or 1051650_._4_._peg_._1730 or 1051650_._4_._peg_._1952) or (1051650_._4_._peg_._1007 or 1051650_._4_._peg_._1733 or 1051650_._4_._peg_._1954) or (1051650_._4_._peg_._1004 or 1051650_._4_._peg_._1731 or 1051650_._4_._peg_._1953) or (1051650_._4_._peg_._1008 or 1051650_._4_._peg_._1161 or 1051650_._4_._peg_._153 or 1051650_._4_._peg_._1956 or 1051650_._4_._peg_._2744 or 1051650_._4_._peg_._287)

86. Dipeptide transport via ABC system (gly-asn), EC 3.A.1.5.-
   H2O [cytosol] + ATP [cytosol] + gly-asn-L [extracellular] → ADP [cytosol] + Phosphate [cytosol] + H+ [cytosol] + gly-asn-L [cytosol]
   Genes: (1051650_._4_._peg_._1005 or 1051650_._4_._peg_._1730 or 1051650_._4_._peg_._1952) or (1051650_._4_._peg_._1007 or 1051650_._4_._peg_._1733 or 1051650_._4_._peg_._1954) or (1051650_._4_._peg_._1004 or 1051650_._4_._peg_._1731 or 1051650_._4_._peg_._1953) or (1051650_._4_._peg_._1008 or 1051650_._4_._peg_._1161 or 1051650_._4_._peg_._153 or 1051650_._4_._peg_._1956 or 1051650_._4_._peg_._2744 or 1051650_._4_._peg_._287)

87. Potassium uptake, EC 1.A.1.-.-
   K+ [extracellular] ⇌ K+ [cytosol]
   Genes: 1051650_._4_._peg_._679

88. oligopeptide-transporting ATPase, EC 3.6.3.23, 3.A.1.5.-
   H2O [cytosol] + ATP [cytosol] + Ala-His [extracellular] → ADP [cytosol] + Phosphate [cytosol] + H+ [cytosol] + Ala-His [cytosol]
   Genes: (1051650_._4_._peg_._1005 or 1051650_._4_._peg_._1730 or 1051650_._4_._peg_._1952) or (1051650_._4_._peg_._1007 or 1051650_._4_._peg_._1733 or 1051650_._4_._peg_._1954) or (1051650_._4_._peg_._1004 or 1051650_._4_._peg_._1731 or 1051650_._4_._peg_._1953) or (1051650_._4_._peg_._1008 or 1051650_._4_._peg_._1161 or 1051650_._4_._peg_._153 or 1051650_._4_._peg_._1956 or 1051650_._4_._peg_._2744 or 1051650_._4_._peg_._287)

89. thiamine transport via ABC system, EC 7.6.2.p
   H2O [cytosol] + ATP [cytosol] + Thiamin [extracellular] → ADP [cytosol] + Phosphate [cytosol] + H+ [cytosol] + Thiamin [cytosol]
   Genes: 1051650_._4_._peg_._291 and 1051650_._4_._peg_._292

90. Myo-inositol transporter 1
   H+ [extracellular] + L-Inositol [extracellular] ⇌ H+ [cytosol] + L-Inositol [cytosol]
   Genes: 1051650_._4_._peg_._1625 or 1051650_._4_._peg_._203

91. CO2 transporter via diffusion
   CO2 [extracellular] ⇌ CO2 [cytosol]

92. Heme transport via ABC system
   H2O [cytosol] + ATP [cytosol] + Heme [extracellular] → ADP [cytosol] + Phosphate [cytosol] + Heme [cytosol] + H+ [cytosol]

93. folate transport via proton simport
   H+ [extracellular] + Folate [extracellular] → H+ [cytosol] + Folate [cytosol]

94. sulfate transport in via proton symport, EC 2.A.53.-.-
   Sulfate [extracellular] + H+ [extracellular] → Sulfate [cytosol] + H+ [cytosol]

95. L-valine transport in via proton symport
   H+ [extracellular] + L-Valine [extracellular] → H+ [cytosol] + L-Valine [cytosol]

96. chlorideion transport out via diffusion
   Cl- [extracellular] → Cl- [cytosol]

97. Pantothenate sodium symporter
   PAN [extracellular] + Na+ [extracellular] → PAN [cytosol] + Na+ [cytosol]

98. L-tryptophan transport in via proton symport, EC 2.A.3.1.-
   L-Tryptophan [extracellular] + H+ [extracellular] → L-Tryptophan [cytosol] + H+ [cytosol]

99. NMN permease
   Nicotinamide ribonucleotide [extracellular] → Nicotinamide ribonucleotide [cytosol]

100. Branched chain amino acid:H+ symporter (Isoleucine)
   H+ [extracellular] + L-Isoleucine [extracellular] → H+ [cytosol] + L-Isoleucine [cytosol]

101. spermidine transport via ABC system, EC 3.6.3.31
   H2O [cytosol] + ATP [cytosol] + Spermidine [extracellular] → ADP [cytosol] + Phosphate [cytosol] + H+ [cytosol] + Spermidine [cytosol]

102. Octadecanoate transport via proton symport
   H+ [extracellular] + ocdca [extracellular] → H+ [cytosol] + ocdca [cytosol]

103. ARGt2
   L-Arginine [extracellular] + H+ [extracellular] → L-Arginine [cytosol] + H+ [cytosol]

104. calcium transport in/out via proton antiporter, EC 2.A.19.-.-
   Ca2+ [extracellular] + H+ [cytosol] → Ca2+ [cytosol] + H+ [extracellular]

105. Menaquinone transport
   Menaquinone 7 [extracellular] → Menaquinone 7 [cytosol]

106. Copper transport via ABC system
   H2O [cytosol] + ATP [cytosol] + Cu2+ [extracellular] → ADP [cytosol] + Phosphate [cytosol] + Cu2+ [cytosol] + H+ [cytosol]
   Genes: 1051650_._4_._peg_._1611 or 1051650_._4_._peg_._31 or 1051650_._4_._peg_._85

107. Copper-transporting ATPase, EC 3.6.3.-, 3.6.3.4, 3.A.3.-.-
   H2O [cytosol] + ATP [cytosol] + Cu2+ [cytosol] → ADP [cytosol] + Phosphate [cytosol] + Cu2+ [extracellular] + H+ [cytosol]
   Genes: 1051650_._4_._peg_._1611 or 1051650_._4_._peg_._31 or 1051650_._4_._peg_._85

108. Mg2+-importing ATPase, EC 3.6.3.2, 7.2.2.m
   H2O [cytosol] + ATP [cytosol] + Mg [extracellular] → ADP [cytosol] + Phosphate [cytosol] + H+ [cytosol] + Mg [cytosol]

109. magnesium transport in/out via permease (no H+), EC 1.A.35.-.-
   Mg [cytosol] ⇌ Mg [extracellular]
   Genes: 1051650_._4_._peg_._2912 or 1051650_._4_._peg_._612 or 1051650_._4_._peg_._734

110. monosaccharide-transporting ATPase, EC 3.6.3.17
   H2O [cytosol] + ATP [cytosol] + D-Ribose [extracellular] → ADP [cytosol] + Phosphate [cytosol] + H+ [cytosol] + D-Ribose [cytosol]
   Genes: 1051650_._4_._peg_._303 and 1051650_._4_._peg_._304 and 1051650_._4_._peg_._305

111. D-ribose transport out via ABC system, EC 3.A.1.2.-
   H2O [cytosol] + ATP [cytosol] + D-Ribose [cytosol] → ADP [cytosol] + Phosphate [cytosol] + H+ [cytosol] + D-Ribose [extracellular]
   Genes: 1051650_._4_._peg_._303 and 1051650_._4_._peg_._304 and 1051650_._4_._peg_._305

Genes: 1051650_._4_._peg_._2126, 1051650_._4_._peg_._2886, 1051650_._4_._peg_._2887, 1051650_._4_._peg_._2890, 1051650_._4_._peg_._1128, 1051650_._4_._peg_._1130, 1051650_._4_._peg_._404, 1051650_._4_._peg_._1132, 1051650_._4_._peg_._1611, 1051650_._4_._peg_._31, 1051650_._4_._peg_._85, 1051650_._4_._peg_._867, 1051650_._4_._peg_._1005, 1051650_._4_._peg_._1730, 1051650_._4_._peg_._1952, 1051650_._4_._peg_._1007, 1051650_._4_._peg_._1733, 1051650_._4_._peg_._1954, 1051650_._4_._peg_._1004, 1051650_._4_._peg_._1731, 1051650_._4_._peg_._1953, 1051650_._4_._peg_._1008, 1051650_._4_._peg_._1161, 1051650_._4_._peg_._153, 1051650_._4_._peg_._1956, 1051650_._4_._peg_._2744, 1051650_._4_._peg_._287, 1051650_._4_._peg_._1626, 1051650_._4_._peg_._2112, 1051650_._4_._peg_._1288, 1051650_._4_._peg_._2713, 1051650_._4_._peg_._2711, 1051650_._4_._peg_._2712, 1051650_._4_._peg_._2849, 1051650_._4_._peg_._373, 1051650_._4_._peg_._2847, 1051650_._4_._peg_._217, 1051650_._4_._peg_._522, 1051650_._4_._peg_._2369, 1051650_._4_._peg_._2056, 1051650_._4_._peg_._2614, 1051650_._4_._peg_._2615, 1051650_._4_._peg_._1229, 1051650_._4_._peg_._758, 1051650_._4_._peg_._761, 1051650_._4_._peg_._762, 1051650_._4_._peg_._759, 1051650_._4_._peg_._760, 1051650_._4_._peg_._2125, 1051650_._4_._peg_._28, 1051650_._4_._peg_._219, 1051650_._4_._peg_._1993, 1051650_._4_._peg_._2061, 1051650_._4_._peg_._2563, 1051650_._4_._peg_._2631, 1051650_._4_._peg_._2564, 1051650_._4_._peg_._2633, 1051650_._4_._peg_._2579, 1051650_._4_._peg_._2632, 1051650_._4_._peg_._273, 1051650_._4_._peg_._119, 1051650_._4_._peg_._2639, 1051650_._4_._peg_._2072, 1051650_._4_._peg_._2529, 1051650_._4_._peg_._310, 1051650_._4_._peg_._2073, 1051650_._4_._peg_._2074, 1051650_._4_._peg_._2528, 1051650_._4_._peg_._311, 1051650_._4_._peg_._1867, 1051650_._4_._peg_._1312, 1051650_._4_._peg_._823, 1051650_._4_._peg_._2659, 1051650_._4_._peg_._2661, 1051650_._4_._peg_._2775, 1051650_._4_._peg_._343, 1051650_._4_._peg_._2698, 1051650_._4_._peg_._2777, 1051650_._4_._peg_._398, 1051650_._4_._peg_._2776, 1051650_._4_._peg_._303, 1051650_._4_._peg_._304, 1051650_._4_._peg_._305, 1051650_._4_._peg_._1682, 1051650_._4_._peg_._355, 1051650_._4_._peg_._628, 1051650_._4_._peg_._513, 1051650_._4_._peg_._1772, 1051650_._4_._peg_._2327, 1051650_._4_._peg_._2914, 1051650_._4_._peg_._2912, 1051650_._4_._peg_._612, 1051650_._4_._peg_._734, 1051650_._4_._peg_._498, 1051650_._4_._peg_._1855, 1051650_._4_._peg_._2337, 1051650_._4_._peg_._2338, 1051650_._4_._peg_._2339, 1051650_._4_._peg_._1406, 1051650_._4_._peg_._1890, 1051650_._4_._peg_._2795, 1051650_._4_._peg_._679, 1051650_._4_._peg_._291, 1051650_._4_._peg_._292, 1051650_._4_._peg_._1644, 1051650_._4_._peg_._1969, 1051650_._4_._peg_._2574, 1051650_._4_._peg_._2763, 1051650_._4_._peg_._438, 1051650_._4_._peg_._1645, 1051650_._4_._peg_._1965, 1051650_._4_._peg_._2568, 1051650_._4_._peg_._2766, 1051650_._4_._peg_._437, 1051650_._4_._peg_._1646, 1051650_._4_._peg_._2171, 1051650_._4_._peg_._2569, 1051650_._4_._peg_._2765, 1051650_._4_._peg_._440, 1051650_._4_._peg_._1625, 1051650_._4_._peg_._203